Glutathione metabolism in an organism or community that the file does not name
Subsystem of 1496.2549.PATRIC.KEGGprot.bhi (csbl/cdifficile_diet_interactions), a genome-scale metabolic model of an organism or community that the file does not name. It holds 8 reactions and 9 genes.
The model file names no subsystems; reactions are grouped by the subsystem or pathway that their identifiers have in BiGG, VMH, KEGG or MetaCyc, so a group may be only a fragment of its pathway.
Identifiers like hpaz:K756_11830 are KEGG genes, often of other species, which seem to stand in for this genome's matching genes.

- R-S-Glutathione + H2O ⇌ R-S-Cysteinylglycine + L-Glutamate in the cytosol. (5-Glutamyl)-peptide:amino-acid 5-glutamyltransferase (EC 2.3.2.2), encoded by hpaz:K756_11830 or cdf:CD630_15340.
- H2O + GSH ⇌ L-Glutamate + Cys-Gly in the cytosol. Glutathione Gamma-Glutamylaminopeptidase (EC 2.3.2.2, 3.4.19.13), encoded by hpaz:K756_11830 or cdf:CD630_15340.
- L-Amino acid + GSH ⇌ (5-L-Glutamyl)-L-amino acid + Cys-Gly in the cytosol. Glutathione:L-Amino-Acid 5-Glutamyltransferase (EC 2.3.2.2), encoded by hpaz:K756_11830 or cdf:CD630_15340.
- H2O + Cys-Gly ⇌ Glycine + L-Cysteine in the cytosol. L-cysteinylglycine dipeptidase (EC 3.4.11.1, 3.4.11.2, 3.4.11.23), encoded by cdc:CD196_1162 or fla:SY85_08705 or ise:JBKA6_1364 or cdf:CD630_07080.
- H2O + R-S-Cysteinylglycine ⇌ R-S-Alanine + Glycine in the cytosol. Cytosol Aminopeptidase (EC 3.4.11.1, 3.4.11.2, 3.4.11.23), encoded by cdc:CD196_1162 or fla:SY85_08705 or ise:JBKA6_1364 or cdf:CD630_07080.
- Cadaverine + S-Adenosylmethioninamine ⇌ Aminopropylcadaverine + H+ + 5-Methylthioadenosine in the cytosol. S-adenosylmethioninamine:cadaverine 3-aminopropyltransferase (EC 2.5.1.16), encoded by cdf:CD630_08900.
- H2O2 + 2 GSH → 2 H2O + Oxidized glutathione in the cytosol. GLUTATHIONE PEROXIDASE 6 (EC 1.11.1.9), encoded by hyh:D3Y59_01250.
- NADPH + H+ + Oxidized glutathione ⇌ NADP + 2 GSH in the cytosol. Glutathione Reductase (Nadph) (EC 1.6.4.2, 1.8.1.7), encoded by llm:llmg_2331.

Genes: hpaz:K756_11830, cdf:CD630_15340, cdc:CD196_1162, fla:SY85_08705, ise:JBKA6_1364, cdf:CD630_07080, cdf:CD630_08900, hyh:D3Y59_01250, llm:llmg_2331